GCF_000203855.3_ASM20385v3_genomic (zimmmermann-kogadeeva-group/GEMsembler): L-asparagine biosynthesis I
Organism: an organism or community that the file does not name
3 reactions and 11 genes.

1. L-Glutamine amidohydrolase (rxn00189_c0), EC 6.3.5.5, 2.7.2.9
   H2O + L-Glutamine → NH3 + L-Glutamate  (cytosol)
   Genes: ((NC_004567.2_2403829_2400656 or NC_004567.2_475637_472857) and (NC_004567.2_2404916_2403855 or NC_004567.2_1614576_1615628 or NC_004567.2_476697_475657) and NC_004567.2_2278635_2278012 and NC_004567.2_2427370_2426717 and NC_004567.2_2150897_2151541) or NC_004567.2_911315_909675 or NC_004567.2_2746814_2745060
   KEGG R00256; MetaNetX MNXR100030

2. L-Aspartate:ammonia ligase (AMP-forming) (rxn00340_c0), EC 6.3.1.1
   ATP + NH3 + L-Aspartate → PPi + 2 H+ + AMP + L-Asparagine  (cytosol)
   Genes: NC_004567.2_889802_888846 or NC_004567.2_911315_909675 or NC_004567.2_2746814_2745060
   KEGG R00483; MetaNetX MNXR96060

3. L-aspartate:L-glutamine amido-ligase (AMP-forming) (rxn00416_c0), EC 6.3.5.4
   H2O + ATP + L-Glutamine + L-Aspartate → PPi + 2 H+ + AMP + L-Glutamate + L-Asparagine  (cytosol)
   Genes: NC_004567.2_911315_909675 or NC_004567.2_2746814_2745060
   KEGG R00578; MetaNetX MNXR96059

Genes: NC_004567.2_2403829_2400656, NC_004567.2_475637_472857, NC_004567.2_2404916_2403855, NC_004567.2_1614576_1615628, NC_004567.2_476697_475657, NC_004567.2_2278635_2278012, NC_004567.2_2427370_2426717, NC_004567.2_2150897_2151541, NC_004567.2_911315_909675, NC_004567.2_2746814_2745060, NC_004567.2_889802_888846